# Methane metabolism - Taylorella asinigenitalis 14/45
KEGG pathway tat00680
Organism: Taylorella asinigenitalis 14/45 (Prokaryotes > Bacteria > Betaproteobacteria > Taylorella)
Projected from a reference pathway through KEGG orthologs, so not all of it need apply to this organism.
Class: Metabolism > Energy metabolism

Methane is metabolized principally by methanotrophs and methanogens in the global carbon cycle. Methanotrophs consume methane as the only source of carbon, while methanogens produce methane as a metabolic byproduct. Methylotrophs, which are microorganisms that can obtain energy for growth by oxidizing one-carbon compounds, such as methanol and methane, are situated between methanotrophs and methanogens. Methanogens can obtain energy for growth by converting a limited number of substrates to methane under anaerobic conditions. Three types of methanogenic pathways are known: CO2 to methane, methanol to methane, and acetate to methane. Methanogens use 2-mercaptoethanesulfonate (CoM; coenzyme M) as the terminal methyl carrier in methanogenesis and have four enzymes for CoM biosynthesis. Coenzyme B-Coenzyme M heterodisulfide reductase (Hdr), requiring for the final reaction steps of methanogenic pathway, is divided into two types: cytoplasmic HdrABC in most methanogens and membrane-bound HdrED in Methanosarcina species. In methanotrophs and methyltrophs methane is oxidized to form formaldehyde, which is at the diverging point for further oxidation to CO2 for energy source and assimilation for biosynthesis. There are three pathways that convert formaldehyde to C2 or C3 compounds: serine pathway, ribulose monophosphate pathway, and xylulose monophosphate pathway. The first two pathways are found in prokaryotes and the third is found in yeast. As a special case of methylotrophs, various amines can be used as carbon sources in trimethylamine metabolism.

## Serine biosynthesis, glycerate-3P => serine (module M00020, complete in this genome)
Step 1: 3-Phospho-D-glycerate => 3-Phosphonooxypyruvate. 3-Phospho-D-glycerate + NAD+ <=> 3-Phosphonooxypyruvate + NADH + H+ (R01513, EC 1.1.1.95). Catalysed by D-3-phosphoglycerate dehydrogenase / 2-oxoglutarate reductase: serA (KUM_1162).
Step 2: 3-Phosphonooxypyruvate => O-Phospho-L-serine. O-Phospho-L-serine + 2-Oxoglutarate <=> 3-Phosphonooxypyruvate + L-Glutamate (R04173, EC 2.6.1.52). Catalysed by phosphoserine aminotransferase: serC (KUM_0418).
Step 3: O-Phospho-L-serine => L-Serine. O-Phospho-L-serine + H2O <=> L-Serine + Orthophosphate (R00582, EC 3.1.3.3). Catalysed by phosphoserine phosphatase: serB (KUM_0527).

## Formaldehyde assimilation, xylulose monophosphate pathway (module M00344, partly present)
Step 1: Formaldehyde => Glycerone. Reaction R01440. No gene is listed for this step.
Step 2: Glycerone => Glycerone phosphate. Reaction R01011. No gene is listed for this step.
Step 3: Glycerone phosphate <=> D-Fructose 1,6-bisphosphate. D-Fructose 1,6-bisphosphate <=> Glycerone phosphate + D-Glyceraldehyde 3-phosphate (R01068, EC 4.1.2.13). Catalysed by fructose-bisphosphate aldolase, class II: fba (KUM_1064).
Step 4: D-Fructose 1,6-bisphosphate => D-Fructose 6-phosphate. D-Fructose 1,6-bisphosphate + H2O <=> D-Fructose 6-phosphate + Orthophosphate (R00762, EC 3.1.3.11). Catalysed by fructose-1,6-bisphosphatase I: fbp (KUM_1189).

## Further reactions
  Glycine => L-Serine. 5,10-Methylenetetrahydrofolate + Glycine + H2O <=> Tetrahydrofolate + L-Serine (R00945, EC 2.1.2.1). Catalysed by glycine hydroxymethyltransferase: glyA (KUM_1022).
  2-Phospho-D-glycerate <=> Phosphoenolpyruvate. 2-Phospho-D-glycerate <=> Phosphoenolpyruvate + H2O (R00658, EC 4.2.1.11). Catalysed by enolase 1/2/3: eno (KUM_1349).
  Oxaloacetate => (S)-Malate. (S)-Malate + NAD+ <=> Oxaloacetate + NADH + H+ (R00342, EC 1.1.1.37). Catalysed by malate dehydrogenase: KUM_0429.
  Acetate <=> Acetyl-CoA. ATP + Acetate + CoA <=> AMP + Diphosphate + Acetyl-CoA (R00235, EC 6.2.1.1). Catalysed by acetyl-CoA synthetase: KUM_0396.
  (2R)-3-Sulfolactate => 3-Sulfopyruvate. (2R)-3-Sulfolactate + NAD+ <=> 3-Sulfopyruvate + NADH + H+ (R07136, EC 1.1.1.37). Catalysed by malate dehydrogenase: KUM_0429.
  L-Serine => 5,10-Methylenetetrahydromethanopterin. L-Serine + 5,6,7,8-Tetrahydromethanopterin <=> 5,10-Methylenetetrahydromethanopterin + Glycine + H2O (R09099, EC 2.1.2.1). Catalysed by glycine hydroxymethyltransferase: glyA.
  2-Phospho-D-glycerate <=> 3-Phospho-D-glycerate (R01518, EC 5.4.2.11). Catalysed by 2,3-bisphosphoglycerate-dependent phosphoglycerate mutase: gpmA (KUM_0713).
  Pyruvate => Phosphoenolpyruvate. ATP + Pyruvate + H2O <=> AMP + Phosphoenolpyruvate + Orthophosphate (R00199, EC 2.7.9.2). Catalysed by pyruvate, water dikinase: pps (KUM_0086).

## Modules complete in this genome
  Serine biosynthesis, glycerate-3P => serine (M00020)
